bin10.fa_assembly.RAST.mdl (vicru93/Community-scale-metabolic-modelling-in-AD): Glycine, serine and threonine metabolism
Organism: an organism or community that the file does not name
21 reactions and 38 genes.
The model file names no subsystems; reactions are grouped by the subsystem or pathway that their identifiers have in BiGG, VMH, KEGG or MetaCyc, so a group may be only a fragment of its pathway.

1. ATP:L-aspartate 4-phosphotransferase, EC 2.7.2.4
   ATP + L-Aspartate ⇌ ADP + 4-Phospho-L-aspartate  (cytosol)
   Genes: bin10.fa_assembly.RAST.CDS.1898 and bin10.fa_assembly.RAST.CDS.1019_mRNA and bin10.fa_assembly.RAST.CDS.1019
   Rhea 23779; KEGG R00480; MetaNetX MNXR96085

2. L-Aspartate-4-semialdehyde:NADP+ oxidoreductase (phosphorylating), EC 1.2.1.11
   NADPH + H+ + 4-Phospho-L-aspartate → NADP + Phosphate + L-Aspartate4-semialdehyde  (cytosol)
   Rhea 24287; KEGG R02291; MetaNetX MNXR96039

3. L-Homoserine:NAD+ oxidoreductase, EC 1.1.1.3
   NAD + L-Homoserine ⇌ NADH + H+ + L-Aspartate4-semialdehyde  (cytosol)
   Genes: bin10.fa_assembly.RAST.CDS.1898
   Rhea 15760; KEGG R01773; MetaNetX MNXR100735

4. L-Homoserine:NADP+ oxidoreductase, EC 1.1.1.3
   NADP + L-Homoserine ⇌ NADPH + H+ + L-Aspartate4-semialdehyde  (cytosol)
   Genes: bin10.fa_assembly.RAST.CDS.1898
   Rhea 15764, 15763; KEGG R01775; MetaNetX MNXR100734

5. D-Glycerate:NADP+ 2-oxidoreductase, EC 1.1.1.81, 1.1.1.79
   NADP + Glycerate ⇌ NADPH + H+ + Hydroxypyruvate  (cytosol)
   Genes: bin10.fa_assembly.RAST.CDS.2268
   Rhea 18660, 18659; KEGG R01392; MetaNetX MNXR100336, MNXR141873

6. D-Glycerate:NAD+ 2-oxidoreductase, EC 1.1.1.81, 1.1.1.26, 1.1.1.29
   NAD + Glycerate ⇌ NADH + H+ + Hydroxypyruvate  (cytosol)
   Genes: bin10.fa_assembly.RAST.CDS.2268
   Rhea 17907; KEGG R01388; MetaNetX MNXR100325, MNXR141813

7. O-phospho-L-serine phosphohydrolase, EC 3.1.3.3
   H2O + phosphoserine → Phosphate + L-Serine  (cytosol)
   Genes: bin10.fa_assembly.RAST.CDS.69_mRNA and bin10.fa_assembly.RAST.CDS.69
   Rhea 21211, 24874; KEGG R00582; MetaNetX MNXR103260

8. L-serine ammonia-lyase, EC 4.3.1.19, 4.3.1.17
   L-Serine → NH3 + Pyruvate  (cytosol)
   Genes: bin10.fa_assembly.RAST.CDS.721
   Rhea 19170, 19172; KEGG R00220; MetaNetX MNXR104339

9. 5,10-Methylenetetrahydrofolate:glycine hydroxymethyltransferase, EC 2.1.2.1
   H2O + Glycine + 5-10-Methylenetetrahydrofolate ⇌ L-Serine + Tetrahydrofolate  (cytosol)
   Genes: bin10.fa_assembly.RAST.CDS.510 and bin10.fa_assembly.RAST.CDS.510_mRNA
   Rhea 15484; KEGG R00945; MetaNetX MNXR139018, MNXR141852

10. L-serine hydro-lyase [adding 1-C-(indol-3-yl)glycerol 3-phosphate; L-tryptophan and glyceraldehyde-3-phosphate-forming], EC 4.2.1.20
   L-Serine + Indoleglycerol phosphate → H2O + L-Tryptophan + Glyceraldehyde3-phosphate  (cytosol)
   Genes: bin10.fa_assembly.RAST.CDS.1841_mRNA and bin10.fa_assembly.RAST.CDS.269_mRNA and bin10.fa_assembly.RAST.CDS.269 and bin10.fa_assembly.RAST.CDS.1841
   Rhea 10533, 10535; KEGG R02722; MetaNetX MNXR104343

11. S-aminomethyldihydrolipoylprotein:(6S)-tetrahydrofolate aminomethyltransferase (ammonia-forming), EC 2.1.2.10
   Tetrahydrofolate + S-Aminomethyldihydrolipoylprotein → NH3 + 5-10-Methylenetetrahydrofolate + Dihydrolipolprotein  (cytosol)
   Genes: bin10.fa_assembly.RAST.CDS.1531 and bin10.fa_assembly.RAST.CDS.1814 and bin10.fa_assembly.RAST.CDS.1531_mRNA and bin10.fa_assembly.RAST.CDS.1814_mRNA
   Rhea 16948; KEGG R04125; MetaNetX MNXR139249, MNXR142211

12. dihydrolipoylprotein:NAD+ oxidoreductase, EC 1.8.1.4
   NAD + Dihydrolipolprotein ⇌ NADH + H+ + Lipoylprotein  (cytosol)
   Genes: bin10.fa_assembly.RAST.CDS.1497 and bin10.fa_assembly.RAST.CDS.1497_mRNA
   KEGG R03815; MetaNetX MNXR100069

13. glycine:lipoylprotein oxidoreductase (decarboxylating and acceptor-aminomethylating), EC 1.4.4.2
   Glycine + H+ + Lipoylprotein → CO2 + S-Aminomethyldihydrolipoylprotein  (cytosol)
   Genes: bin10.fa_assembly.RAST.CDS.2001 and bin10.fa_assembly.RAST.CDS.2001_mRNA
   KEGG R03425; MetaNetX MNXR100067

14. O-phospho-L-homoserine phosphate-lyase (adding water;L-threonine-forming), EC 4.2.3.1, 4.2.99.2
   H2O + O-Phospho-L-homoserine → Phosphate + L-Threonine  (cytosol)
   Genes: bin10.fa_assembly.RAST.CDS.1896 and bin10.fa_assembly.RAST.CDS.1896_mRNA
   Rhea 10843, 10841; KEGG R01466; MetaNetX MNXR104846

15. L-Threonine:NAD+ oxidoreductase, EC 1.1.1.103
   NAD + L-Threonine ⇌ NADH + H+ + L-2-Amino-acetoacetate  (cytosol)
   Genes: bin10.fa_assembly.RAST.CDS.757
   Rhea 13162, 13164; KEGG R01465; MetaNetX MNXR103402

16. L-threonine acetaldehyde-lyase (glycine-forming), EC 4.1.2.5
   L-Threonine ⇌ Glycine + Acetaldehyde  (cytosol)
   Genes: bin10.fa_assembly.RAST.CDS.1722 and bin10.fa_assembly.RAST.CDS.1722_mRNA
   Rhea 19626, 19628; KEGG R00751; MetaNetX MNXR104833

17. L-Allothreonine acetaldehyde-lyase, EC 4.1.2.5, 4.1.2.49, 4.1.2.48
   L-Allothreonine ⇌ Glycine + Acetaldehyde  (cytosol)
   Genes: bin10.fa_assembly.RAST.CDS.1722 and bin10.fa_assembly.RAST.CDS.1722_mRNA
   Rhea 26210, 26212; KEGG R06171; MetaNetX MNXR104834

18. Acetyl-CoA:glycine C-acetyltransferase, EC 2.3.1.29
   Acetyl-CoA + Glycine → CoA + L-2-Amino-acetoacetate  (cytosol)
   Genes: bin10.fa_assembly.RAST.CDS.2112_mRNA and bin10.fa_assembly.RAST.CDS.2112 and bin10.fa_assembly.RAST.CDS.758_mRNA and bin10.fa_assembly.RAST.CDS.758
   Rhea 20739; KEGG R00371; MetaNetX MNXR100313

19. Succinyl-CoA:glycine C-succinyl-transferase(decarboxylating), EC 2.3.1.37
   Glycine + H+ + Succinyl-CoA → CoA + CO2 + 5-Aminolevulinate  (cytosol)
   Rhea 12924, 12922; KEGG R00830; MetaNetX MNXR95695

20. 3-Phospho-D-glycerate:NAD+ 2-oxidoreductase, EC 1.1.1.95
   NAD + 3-Phosphoglycerate ⇌ NADH + H+ + 3-Phosphonooxypyruvate  (cytosol)
   Genes: bin10.fa_assembly.RAST.CDS.1217_mRNA and bin10.fa_assembly.RAST.CDS.1809_mRNA and bin10.fa_assembly.RAST.CDS.1629 and bin10.fa_assembly.RAST.CDS.1629_mRNA and bin10.fa_assembly.RAST.CDS.1809 and bin10.fa_assembly.RAST.CDS.1217
   Rhea 12644; KEGG R01513; MetaNetX MNXR132639, MNXR102527

21. 3-Phosphoserine:2-oxoglutarate aminotransferase, EC 2.6.1.52
   2-Oxoglutarate + phosphoserine ⇌ L-Glutamate + 3-Phosphonooxypyruvate  (cytosol)
   Genes: bin10.fa_assembly.RAST.CDS.1216 and bin10.fa_assembly.RAST.CDS.1216_mRNA
   Rhea 14332; KEGG R04173; MetaNetX MNXR103225